One subsystem of Model Exported from COBRA Toolbox (emilpaulitz/PCM), a genome-scale metabolic model of an organism or community that the file does not name: 9 reactions and 3 genes.

1. (2R,3S)-3-methylmalate:NAD+ oxidoreductase, EC 1.1.1.85
   NADH + 2 H+, proton + 2-Oxobutanoate + CO2, carbon dioxide + 1.34583 prot_Q9SA14 -> D-erythro-3-Methylmalate + NAD+  (chloroplast)
   Genes: At1g31180

2. (2R,3S)-3-methylmalate:NAD+ oxidoreductase (reversible), EC 1.1.1.85
   D-erythro-3-Methylmalate + NAD+ + 1.34583 prot_Q9SA14 -> NADH + 2 H+, proton + 2-Oxobutanoate + CO2, carbon dioxide  (chloroplast)
   Genes: At1g31180

3. (2R,3S)-3-methylmalate:NAD+ oxidoreductase, EC 1.1.1.85
   NADH + 2 H+, proton + 2-Oxobutanoate + CO2, carbon dioxide + 1.33122 prot_P93832 -> D-erythro-3-Methylmalate + NAD+  (chloroplast)
   Genes: At1g80560

4. (2R,3S)-3-methylmalate:NAD+ oxidoreductase (reversible), EC 1.1.1.85
   D-erythro-3-Methylmalate + NAD+ + 1.33122 prot_P93832 -> NADH + 2 H+, proton + 2-Oxobutanoate + CO2, carbon dioxide  (chloroplast)
   Genes: At1g80560

5. (2R,3S)-3-methylmalate:NAD+ oxidoreductase, EC 1.1.1.85
   NADH + 2 H+, proton + 2-Oxobutanoate + CO2, carbon dioxide + 1.35549 prot_Q9FMT1 -> D-erythro-3-Methylmalate + NAD+  (chloroplast)
   Genes: At5g14200

6. (2R,3S)-3-methylmalate:NAD+ oxidoreductase (reversible), EC 1.1.1.85
   D-erythro-3-Methylmalate + NAD+ + 1.35549 prot_Q9FMT1 -> NADH + 2 H+, proton + 2-Oxobutanoate + CO2, carbon dioxide  (chloroplast)
   Genes: At5g14200

7. rxn05109, EC 2.3.3.21
   H2O, water + Pyruvate + [FA0705] CoA 2:0 [Acetyl coenzyme A] + H+, proton + 0.448082 prot_standard -> (R)-2-Methylmalate + CoA  (chloroplast)
   Note: Evidence and GPR from Uniprot or BRENDA

8. (R)-2-methylmalate hydro-lyase (2-methylmaleate-forming), EC 4.2.1.35
   (R)-2-Methylmalate + 0.448082 prot_standard -> H2O, water + 2-Methylmaleate  (chloroplast)
   Note: Evidence and GPR from Uniprot or BRENDA

9. 2-methylmaleate hydratase;, EC 4.2.1.35
   H2O, water + 2-Methylmaleate + 0.448082 prot_standard -> D-erythro-3-Methylmalate  (chloroplast)
   Note: Evidence and GPR from Uniprot or BRENDA

Subsystem: C5-Branched dibasic acid metabolism